methylaspartate cycle in an organism or community that the file does not name
Subsystem of filtered-Reactions.tbl (DriesClose/Validation-PaRMMoSaHN), a genome-scale metabolic model of an organism or community that the file does not name. It holds 14 reactions and 2 genes.

1. citrate hydroxymutase (rxn00973_c0), EC 4.2.1.3, 4.2.1.4
   Citrate ⇌ Isocitrate  (cytosol)
   Genes: MAHDIM_03775

2. Isocitrate:NADP+ oxidoreductase (decarboxylating) (rxn00198_c0), EC 1.1.1.42
   NADP + Isocitrate → CO2 + 2-Oxoglutarate + NADPH  (cytosol)
   Genes: MAHDIM_03780

3. Isocitrate:NADP+ oxidoreductase (decarboxylating) (rxn01387_c0), EC 1.1.1.42
   NADP + Isocitrate ⇌ H+ + NADPH + Oxalosuccinate  (cytosol)
   Genes: MAHDIM_03780

4. oxalosuccinate carboxy-lyase (2-oxoglutarate-forming) (rxn00199_c0), EC 1.1.1.42
   H+ + Oxalosuccinate → CO2 + 2-Oxoglutarate  (cytosol)
   Genes: MAHDIM_03780

5. Isocitrate:NADP+ oxidoreductase (rxn15278_c0), EC 1.1.1.42
   NADP + D-threo-Isocitric acid ⇌ H+ + NADPH + Oxalosuccinate  (cytosol)
   Genes: MAHDIM_03780

6. Isocitrate:NADP+ oxidoreductase (rxn15279_c0), EC 1.1.1.42
   NADP + D-erythro-Isocitric acid ⇌ H+ + NADPH + Oxalosuccinate  (cytosol)
   Genes: MAHDIM_03780

7. isocitrate hydro-lyase (cis-aconitate-forming) (rxn01388_c0), EC 4.2.1.3, 4.2.1.4
   Isocitrate ⇌ H2O + cis-Aconitate  (cytosol)
   Genes: MAHDIM_03775

8. citrate hydro-lyase (cis-aconitate-forming) (rxn00974_c0), EC 4.2.1.3, 4.2.1.4
   Citrate ⇌ H2O + cis-Aconitate  (cytosol)
   Genes: MAHDIM_03775

9. isocitrate hydro-lyase (cis-aconitate-forming) (rxn15280_c0), EC 4.2.1.3, 4.2.1.4
   D-threo-Isocitric acid ⇌ H2O + cis-Aconitate  (cytosol)
   Genes: MAHDIM_03775

10. isocitrate hydro-lyase (cis-aconitate-forming) (rxn15281_c0), EC 4.2.1.3, 4.2.1.4
   D-erythro-Isocitric acid ⇌ H2O + cis-Aconitate  (cytosol)
   Genes: MAHDIM_03775

11. citrate hydroxymutase (rxn15171_c0), EC 4.2.1.3, 4.2.1.4
   Citrate ⇌ D-threo-Isocitric acid  (cytosol)
   Genes: MAHDIM_03775

12. Isocitrate:NADP+ oxidoreductase (decarboxylating) (rxn15022_c0), EC 1.1.1.42
   NADP + D-threo-Isocitric acid → CO2 + 2-Oxoglutarate + NADPH  (cytosol)
   Genes: MAHDIM_03780

13. citrate hydroxymutase (rxn15172_c0), EC 4.2.1.3, 4.2.1.4
   Citrate ⇌ D-erythro-Isocitric acid  (cytosol)
   Genes: MAHDIM_03775

14. Isocitrate:NADP+ oxidoreductase (decarboxylating) (rxn15023_c0), EC 1.1.1.42
   NADP + D-erythro-Isocitric acid → CO2 + 2-Oxoglutarate + NADPH  (cytosol)
   Genes: MAHDIM_03780